# Methane metabolism - Sphingobacterium sp. 21
KEGG pathway shg00680
Organism: Sphingobacterium sp. 21 (Prokaryotes > Bacteria > Bacteroidota > Sphingobacterium)
The steps and any description are KEGG's general ones. This genome's genes are matched to them by orthology.
Class: Metabolism > Energy metabolism

Methane is metabolized principally by methanotrophs and methanogens in the global carbon cycle. Methanotrophs consume methane as the only source of carbon, while methanogens produce methane as a metabolic byproduct. Methylotrophs, which are microorganisms that can obtain energy for growth by oxidizing one-carbon compounds, such as methanol and methane, are situated between methanotrophs and methanogens. Methanogens can obtain energy for growth by converting a limited number of substrates to methane under anaerobic conditions. Three types of methanogenic pathways are known: CO2 to methane, methanol to methane, and acetate to methane. Methanogens use 2-mercaptoethanesulfonate (CoM; coenzyme M) as the terminal methyl carrier in methanogenesis and have four enzymes for CoM biosynthesis. Coenzyme B-Coenzyme M heterodisulfide reductase (Hdr), requiring for the final reaction steps of methanogenic pathway, is divided into two types: cytoplasmic HdrABC in most methanogens and membrane-bound HdrED in Methanosarcina species. In methanotrophs and methyltrophs methane is oxidized to form formaldehyde, which is at the diverging point for further oxidation to CO2 for energy source and assimilation for biosynthesis. There are three pathways that convert formaldehyde to C2 or C3 compounds: serine pathway, ribulose monophosphate pathway, and xylulose monophosphate pathway. The first two pathways are found in prokaryotes and the third is found in yeast. As a special case of methylotrophs, various amines can be used as carbon sources in trimethylamine metabolism.

Coenzyme M biosynthesis (module M00358, partly present)
1. Phosphoenolpyruvate => (2R)-O-Phospho-3-sulfolactate. (2R)-O-Phospho-3-sulfolactate <=> Sulfite + Phosphoenolpyruvate (R07476, EC 4.4.1.19). Catalysed by phosphosulfolactate synthase: Sph21_1338.
2. (2R)-O-Phospho-3-sulfolactate => (2R)-3-Sulfolactate. (2R)-O-Phospho-3-sulfolactate + H2O <=> (2R)-3-Sulfolactate + Orthophosphate (R05789, EC 3.1.3.71). Catalysed by 2-phosphosulfolactate phosphatase: Sph21_1169.
3. (2R)-3-Sulfolactate => 3-Sulfopyruvate. (2R)-3-Sulfolactate + NAD+ <=> 3-Sulfopyruvate + NADH + H+ (R07136, EC 1.1.1.37). Catalysed by malate dehydrogenase: Sph21_3933.
4. 3-Sulfopyruvate => Sulfoacetaldehyde. Reaction R05774. No gene is listed for this step.
5. Sulfoacetaldehyde => Coenzyme M. Reaction R09153. No gene is listed for this step.

Serine biosynthesis, glycerate-3P => serine (module M00020, partly present)
1. 3-Phospho-D-glycerate => 3-Phosphonooxypyruvate. 3-Phospho-D-glycerate + NAD+ <=> 3-Phosphonooxypyruvate + NADH + H+ (R01513, EC 1.1.1.95). Catalysed by D-3-phosphoglycerate dehydrogenase / 2-oxoglutarate reductase: Sph21_0005, Sph21_0434, Sph21_0741, Sph21_3091.
2. 3-Phosphonooxypyruvate => O-Phospho-L-serine. O-Phospho-L-serine + 2-Oxoglutarate <=> 3-Phosphonooxypyruvate + L-Glutamate (R04173, EC 2.6.1.52). Catalysed by phosphoserine aminotransferase: Sph21_3090.
3. O-Phospho-L-serine => L-Serine. Reaction R00582. No gene is listed for this step.

Formaldehyde assimilation, xylulose monophosphate pathway (module M00344, partly present)
1. Formaldehyde => Glycerone. Reaction R01440. No gene is listed for this step.
2. Glycerone => Glycerone phosphate. Reaction R01011. No gene is listed for this step.
3. Glycerone phosphate <=> D-Fructose 1,6-bisphosphate. D-Fructose 1,6-bisphosphate <=> Glycerone phosphate + D-Glyceraldehyde 3-phosphate (R01068, EC 4.1.2.13). Catalysed by fructose-bisphosphate aldolase, class II: Sph21_3994.
4. D-Fructose 1,6-bisphosphate => D-Fructose 6-phosphate. D-Fructose 1,6-bisphosphate + H2O <=> D-Fructose 6-phosphate + Orthophosphate (R00762, EC 3.1.3.11). Catalysed by fructose-1,6-bisphosphatase I: Sph21_3143.

Further reactions
* Glycine => L-Serine. 5,10-Methylenetetrahydrofolate + Glycine + H2O <=> Tetrahydrofolate + L-Serine (R00945, EC 2.1.2.1). Catalysed by glycine hydroxymethyltransferase: Sph21_1135.
* 2-Phospho-D-glycerate <=> Phosphoenolpyruvate. 2-Phospho-D-glycerate <=> Phosphoenolpyruvate + H2O (R00658, EC 4.2.1.11). Catalysed by enolase 1/2/3: Sph21_0335.
* Phosphoenolpyruvate => Oxaloacetate. Orthophosphate + Oxaloacetate <=> H2O + Phosphoenolpyruvate + CO2 (R00345, EC 4.1.1.31). Catalysed by phosphoenolpyruvate carboxylase: Sph21_3165.
* Oxaloacetate => (S)-Malate. (S)-Malate + NAD+ <=> Oxaloacetate + NADH + H+ (R00342, EC 1.1.1.37). Catalysed by malate dehydrogenase: Sph21_3933.
* Acetate <=> Acetyl-CoA. ATP + Acetate + CoA <=> AMP + Diphosphate + Acetyl-CoA (R00235, EC 6.2.1.1). Catalysed by acetyl-CoA synthetase: Sph21_5179.
* D-Fructose 6-phosphate => D-Fructose 1,6-bisphosphate. ATP + D-Fructose 6-phosphate <=> ADP + D-Fructose 1,6-bisphosphate (R00756, EC 2.7.1.11). Catalysed by 6-phosphofructokinase 1: Sph21_1062, Sph21_3894.
* L-Serine => 5,10-Methylenetetrahydromethanopterin. L-Serine + 5,6,7,8-Tetrahydromethanopterin <=> 5,10-Methylenetetrahydromethanopterin + Glycine + H2O (R09099, EC 2.1.2.1). Catalysed by glycine hydroxymethyltransferase: Sph21_1135.
* 2-Phospho-D-glycerate <=> 3-Phospho-D-glycerate (R01518, EC 5.4.2.12). Catalysed by 2,3-bisphosphoglycerate-independent phosphoglycerate mutase: Sph21_2987.
